Cardiolipin Biosynthesis CL(16:0/i-17:0/19:0/25:0) (SMP0208775)

Organism: Homo sapiens
Category: Metabolite Pathway / Metabolic

Description:
Cardiolipin (CL) is an important component of the inner mitochondrial membrane where it constitutes about 20% of the total lipid composition. It is essential for the optimal function of numerous enzymes that are involved in mitochondrial energy metabolism (Wikipedia). Cardiolipin biosynthesis occurs mainly in the mitochondria, but there also exists an alternative synthesis route for CDP-diacylglycerol that takes place in the endoplasmic reticulum. This second route may supplement this pathway. All membrane-localized enzymes are coloured dark green in the image. First, dihydroxyacetone phosphate (or glycerone phosphate) from glycolysis is used by the cytosolic enzyme glycerol-3-phosphate dehydrogenase [NAD(+)] to synthesize sn-glycerol 3-phosphate. Second, the mitochondrial outer membrane enzyme glycerol-3-phosphate acyltransferase esterifies an acyl-group to the sn-1 position of sn-glycerol 3-phosphate to form 1-acyl-sn-glycerol 3-phosphate (lysophosphatidic acid or LPA). Third, the enzyme 1-acyl-sn-glycerol-3-phosphate acyltransferase converts LPA into phosphatidic acid (PA or 1,2-diacyl-sn-glycerol 3-phosphate) by esterifying an acyl-group to the sn-2 position of the glycerol backbone. PA is then transferred to the inner mitochondrial membrane to continue cardiolipin synthesis. Fourth, magnesium-dependent phosphatidate cytidylyltransferase catalyzes the conversion of PA into CDP-diacylglycerol. Fifth, CDP-diacylglycerol--glycerol-3-phosphate 3-phosphatidyltransferase synthesizes phosphatidylglycerophosphate (PGP). Sixth, phosphatidylglycerophosphatase and protein-tyrosine phosphatase dephosphorylates PGP to form phosphatidylglycerol (PG). Last, cardiolipin synthase catalyzes the synthesis of cardiolipin by transferring a phosphatidyl group from a second CDP-diacylglycerol to PG. It requires a divalent metal cation cofactor.

References:
PMID 16678169, PMID 21173190, PMID 22409430, PMID 18238778, PMID 16460752, PMID 24549054, PMID 7772607, PMID 14702039, PMID 17974005